A KEGG organism pathway
Organism: Methanofollis formosanus (Prokaryotes > Archaea > Methanobacteriota > Methanofollis)
The steps and any description are KEGG's general ones. This genome's genes are matched to them by orthology.
Only part of this genome's gene assignments is listed here.

[Reactions]
* Nitrogen => Ammonia. 16 ATP + Nitrogen + 8 Reduced ferredoxin + 8 H+ + 16 H2O <=> 16 Orthophosphate + 16 ADP + 8 Oxidized ferredoxin + 2 Ammonia + Hydrogen (R05185, EC 1.18.6.1). Catalysed by nitrogenase iron protein NifH: cfbC (E2N92_03220).

Name of this pathway: Nitrogen cycle - Methanofollis formosanus
KEGG pathway mfk01310
Class: Pathway map
